docosahexaenoate biosynthesis III (6-desaturase, mammals) in Serinicoccus marinus
Subsystem of Serinicoccus-marinus (paromita98/RECONSTRUCTION-OF-GENOME-SCALE-METABOLIC-MODEL), a genome-scale metabolic model of Serinicoccus marinus. It holds 46 reactions and 5 genes.

- CoA + 3-Oxoadipyl-CoA -> Acetyl-CoA + Succinyl-CoA in the cytosol. Succinyl-CoA:acetyl-CoA C-acyltransferase (EC 2.3.1.9, 2.3.1.16), encoded by NZ_CP043808_1_2551709_2550459 or NZ_CP043808_1_568861_567644.
- Acetyl-CoA + Propionyl-CoA <-> CoA + 2-Methylacetoacetyl-CoA in the cytosol. acetyl-CoA:propanoyl-CoA 2-C-acetyltransferase (EC 2.3.1.9, 2.3.1.16), encoded by NZ_CP043808_1_2551709_2550459 or NZ_CP043808_1_568861_567644.
- Acetyl-CoA + Butyryl-CoA <-> CoA + 3-Oxohexanoyl-CoA in the cytosol. butanoyl-CoA:acetyl-CoA C-butanoyltransferase (EC 2.3.1.9, 2.3.1.16), encoded by NZ_CP043808_1_2551709_2550459 or NZ_CP043808_1_568861_567644.
- Acetyl-CoA + Octanoyl-CoA <-> CoA + 3-Oxodecanoyl-CoA in the cytosol. Octanoyl-CoA:acetyl-CoA C-acyltransferase (EC 2.3.1.9, 2.3.1.16), encoded by NZ_CP043808_1_2551709_2550459 or NZ_CP043808_1_568861_567644.
- Acetyl-CoA + Myristoyl-CoA <-> CoA + 3-Oxopalmitoyl-CoA in the cytosol. myristoyl-CoA:acetylCoA C-myristoyltransferase (EC 2.3.1.9, 2.3.1.16), encoded by NZ_CP043808_1_2551709_2550459 or NZ_CP043808_1_568861_567644.
- Acetyl-CoA + Decanoyl-CoA <-> CoA + 3-Oxododecanoyl-CoA in the cytosol. Decanoyl-CoA:acetyl-CoA C-acyltransferase (EC 2.3.1.9, 2.3.1.16), encoded by NZ_CP043808_1_2551709_2550459 or NZ_CP043808_1_568861_567644.
- Acetyl-CoA + Hexanoyl-CoA <-> CoA + 3-Oxooctanoyl-CoA in the cytosol. Hexanoyl-CoA:acetyl-CoA C-acyltransferase (EC 2.3.1.9, 2.3.1.16), encoded by NZ_CP043808_1_2551709_2550459 or NZ_CP043808_1_568861_567644.
- CoA + Benzoyl acetyl-CoA <-> H+ + Acetyl-CoA + Benzoyl-CoA in the cytosol. rxn03796 (EC 2.3.1.9, 2.3.1.16), encoded by NZ_CP043808_1_2551709_2550459 or NZ_CP043808_1_568861_567644.
- Acetyl-CoA + Acyl-CoA <-> CoA + 3-Oxoacyl-CoA in the cytosol. Acyl-CoA:acetyl-CoA C-acyltransferase (EC 2.3.1.9, 2.3.1.16), encoded by NZ_CP043808_1_2551709_2550459 or NZ_CP043808_1_568861_567644.
- Acetyl-CoA + Lauroyl-CoA <-> CoA + 3-Oxotetradecanoyl-CoA in the cytosol. Lauroyl-CoA:acetyl-CoA C-acyltransferase (EC 2.3.1.9, 2.3.1.16), encoded by NZ_CP043808_1_2551709_2550459 or NZ_CP043808_1_568861_567644.
- Acetyl-CoA + OPC6-CoA <-> CoA + 3-Oxo-OPC8-CoA in the cytosol. rxn07681 (EC 2.3.1.9, 2.3.1.16), encoded by NZ_CP043808_1_2551709_2550459 or NZ_CP043808_1_568861_567644.
- Acetyl-CoA + OPC4-CoA <-> CoA + 3-Oxo-OPC6-CoA in the cytosol. rxn07685 (EC 2.3.1.9, 2.3.1.16), encoded by NZ_CP043808_1_2551709_2550459 or NZ_CP043808_1_568861_567644.
- Acetyl-CoA + (+)-7-Isojasmonic acid CoA <-> CoA + 3-Oxo-OPC4-CoA in the cytosol. rxn07689 (EC 2.3.1.9, 2.3.1.16), encoded by NZ_CP043808_1_2551709_2550459 or NZ_CP043808_1_568861_567644.
- Acetyl-CoA + (4Z,7Z,10Z,13Z,16Z,19Z)-Docosahexaenoyl-CoA <-> CoA + (6Z,9Z,12Z,15Z,18Z,21Z)-3-Oxotetracosahexa-6,9,12,15,18,21-enoyl-CoA in the cytosol. rxn07727 (EC 2.3.1.9, 2.3.1.16), encoded by NZ_CP043808_1_2551709_2550459 or NZ_CP043808_1_568861_567644.
- Acetyl-CoA + (4Z,7Z,10Z,13Z,16Z)-Docosapentaenoyl-CoA <-> CoA + (6Z,9Z,12Z,15Z,18Z)-3-Oxotetracosapenta-6,9,12,15,18-enoyl-CoA in the cytosol. rxn07743 (EC 2.3.1.9, 2.3.1.16), encoded by NZ_CP043808_1_2551709_2550459 or NZ_CP043808_1_568861_567644.
- CoA + 7-Methyl-3-oxo-6-octenoyl-CoA <-> Acetyl-CoA + 5-Methylhex-4-enoyl-CoA in the cytosol. 7-methyl-3-oxo-6-octenoyl-CoA:acetyl-CoA C-acyltransferase (EC 2.3.1.9, 2.3.1.16), encoded by NZ_CP043808_1_2551709_2550459 or NZ_CP043808_1_568861_567644.
- CoA + 5-Methyl-3-oxo-4-hexenoyl-CoA <-> H+ + Acetyl-CoA + Dimethylacryloyl-CoA in the cytosol. 3-methylcrotonyl-CoA:acetyl-CoA C-acyltransferase (EC 2.3.1.9, 2.3.1.16), encoded by NZ_CP043808_1_2551709_2550459 or NZ_CP043808_1_568861_567644.
- 3-Hydroxyisovaleryl-CoA <-> H2O + H+ + Dimethylacryloyl-CoA in the cytosol. 3-Hydroxyisopentyl-CoA hydro-lyase (EC 4.2.1.17), no gene assigned.
- 3-Hydroxypropanoyl-CoA <-> H2O + Acrylyl-CoA in the cytosol. 3-Hydroxypropionyl-CoA hydro-lyase (EC 4.2.1.17), no gene assigned.
- (S)-3-Hydroxydodecanoyl-CoA <-> H2O + (2E)-Dodecenoyl-CoA in the cytosol. (S)-3-Hydroxydodecanoyl-CoA hydro-lyase (EC 4.2.1.17), no gene assigned.
- 2-methyl-3-hydroxy-butyryl-CoA <-> H2O + Tiglyl-CoA in the cytosol. (2S,3S)-3-Hydroxy-2-methylbutanoyl-CoA hydro-liase (EC 4.2.1.17), no gene assigned.
- H2O + H+ + Tiglyl-CoA <-> 3-Hydroxy-2-methyl-butyryl-CoA in the cytosol. Enoyl-CoA-hydratase-1 (EC 4.2.1.17), no gene assigned.
- H2O + Methacrylyl-CoA <-> (S)-3-Hydroxyisobutyryl-CoA in the cytosol. (S)-3-Hydroxyisobutyryl-CoA hydro-lyase (EC 4.2.1.17), no gene assigned.
- (S)-3-Hydroxyhexadecanoyl-CoA <-> H2O + (2E)-Hexadecenoyl-CoA in the cytosol. (S)-3-Hydroxyhexadecanoyl-CoA hydro-lyase (EC 4.2.1.17), no gene assigned.
- (S)-3-Hydroxytetradecanoyl-CoA <-> H2O + (2E)-Tetradecenoyl-CoA in the cytosol. (S)-3-Hydroxytetradecanoyl-CoA hydro-lyase (EC 4.2.1.17), no gene assigned.
- (S)-Hydroxydecanoyl-CoA <-> H2O + (2E)-Decenoyl-CoA in the cytosol. (S)-Hydroxydecanoyl-CoA hydro-lyase (EC 4.2.1.17), no gene assigned.
- (S)-Hydroxyoctanoyl-CoA <-> H2O + (2E)-Octenoyl-CoA in the cytosol. (S)-Hydroxyoctanoyl-CoA hydro-lyase (EC 4.2.1.17), no gene assigned.
- (S)-Hydroxyhexanoyl-CoA <-> H2O + (2E)-Hexenoyl-CoA in the cytosol. (S)-Hydroxyhexanoyl-CoA hydro-lyase (EC 4.2.1.17), no gene assigned.
- CoA + 3alpha,7alpha-Dihydroxy-5beta-24-oxocholestanoyl-CoA -> Propionyl-CoA + Chenodeoxyglycocholoyl-CoA in the cytosol. acetyl-CoA C-acyltransferase, putative / 3-ketoacyl-CoA thiolase, putative (EC 2.3.1.9, 2.3.1.16), encoded by NZ_CP043808_1_2551709_2550459 or NZ_CP043808_1_568861_567644.
- H2O + cis-2-Methyl-5-isopropylhexa-2,5-dienoyl-CoA <-> 3-Hydroxy-2,6-dimethyl-5-methylene-heptanoyl-CoA in the cytosol. cis-2-Methyl-5-isopropylhexa-2,5-dienoyl-CoA hydro-lyase (EC 4.2.1.17), no gene assigned.
- H2O + trans-2-Methyl-5-isopropylhexa-2,5-dienoyl-CoA <-> 3-Hydroxy-2,6-dimethyl-5-methylene-heptanoyl-CoA in the cytosol. trans-2-Methyl-5-isopropylhexa-2,5-dienoyl-CoA hydro-lyase (EC 4.2.1.17), no gene assigned.
- H2O + 5-Carboxy-2-pentenoyl-CoA <-> H+ + (3S)-3-Hydroxyadipyl-CoA in the cytosol. (3S)-3-hydroxyacyl-CoA hydro-lyase (EC 4.2.1.17), no gene assigned.
- (S)-3-Hydroxyacyl-CoA <-> H2O + trans-2-Enoyl-CoA in the cytosol. (3S)-3-Hydroxyacyl-CoA hydro-lyase (EC 4.2.1.17), no gene assigned.
- (R)-3-Hydroxyacyl-CoA <-> H2O + cis-2,3-Dehydroacyl-CoA in the cytosol. (3R)-3-Hydroxyacyl-CoA hydro-lyase (EC 4.2.1.17), no gene assigned.
- 3-Hydroxy-OPC8-CoA <-> H2O + trans-2-Enoyl-OPC8-CoA in the cytosol. rxn07679 (EC 4.2.1.17), no gene assigned.
- 3-Hydroxy-OPC6-CoA <-> H2O + trans-2-Enoyl-OPC6-CoA in the cytosol. rxn07683 (EC 4.2.1.17), no gene assigned.
- 3-Hydroxy-OPC4-CoA <-> H2O + trans-2-Enoyl-OPC4-CoA in the cytosol. rxn07687 (EC 4.2.1.17), no gene assigned.
- H2O + (2E)-5-Methylhexa-2,4-dienoyl-CoA <-> 3-Hydroxy-5-methylhex-4-enoyl-CoA in the cytosol. 3-hydroxy-5-methylhex-4-enoyl-CoA hydro-lyase (EC 4.2.1.17), no gene assigned.
- (S)-3-Hydroxyoctadecanoyl-CoA <-> H2O + (2E)-Octadecenoyl-CoA in the cytosol. 3-hydroxyacyl-CoA dehydratase (3-hydroxyoctadecanoyl-CoA) (EC 4.2.1.17), no gene assigned.
- CoA + 3-Oxostearoyl-CoA -> H+ + Acetyl-CoA + Palmitoyl-CoA in the cytosol. 3-ketoacyl-CoA thiolase (EC 2.3.1.9, 2.3.1.16), encoded by NZ_CP043808_1_2551709_2550459 or NZ_CP043808_1_568861_567644.
- O2 + Palmitoyl-CoA -> H2O2 + (2E)-Hexadecenoyl-CoA in the cytosol. acyl-CoA oxidase (hexadecanoyl-CoA), peroxisomal (EC 1.3.3.6), encoded by NZ_CP043808_1_1190269_1189148 or NZ_CP043808_1_2552489_2554324 or NZ_CP043808_1_3218600_3217449.
- H+ + O2 + strcoa -> H2O2 + (2E)-Octadecenoyl-CoA in the cytosol. acyl-CoA oxidase (octadecanoyl-CoA), peroxisomal (EC 1.3.3.6), encoded by NZ_CP043808_1_1190269_1189148 or NZ_CP043808_1_2552489_2554324 or NZ_CP043808_1_3218600_3217449.
- O2 + Myristoyl-CoA -> H2O2 + (2E)-Tetradecenoyl-CoA in the cytosol. acyl-CoA oxidase (EC 1.3.3.6), encoded by NZ_CP043808_1_1190269_1189148 or NZ_CP043808_1_2552489_2554324 or NZ_CP043808_1_3218600_3217449.
- O2 + Lauroyl-CoA -> H2O2 + (2E)-Dodecenoyl-CoA in the cytosol. acyl-CoA oxidase (dodecanoyl-CoA), peroxisomal (EC 1.3.3.6), encoded by NZ_CP043808_1_1190269_1189148 or NZ_CP043808_1_2552489_2554324 or NZ_CP043808_1_3218600_3217449.
- O2 + Decanoyl-CoA -> H2O2 + (2E)-Decenoyl-CoA in the cytosol. acyl-CoA oxidase (decanoyl-CoA), peroxisomal (EC 1.3.3.6), encoded by NZ_CP043808_1_1190269_1189148 or NZ_CP043808_1_2552489_2554324 or NZ_CP043808_1_3218600_3217449.
- H2O + H+ + Methacrylyl-CoA <-> 3-Hydroxyisobutyryl-CoA in the cytosol. Enoyl-CoA hydratase (EC 4.2.1.17), no gene assigned.